SRR22360842_bin.8 (ParkinsonLab/Chicken_microbiome): UDP-N-acetylmuramoyl-pentapeptide biosynthesis II (lysine-containing)
Organism: an organism or community that the file does not name
10 reactions and 7 genes.

- L-Glutamate ⇌ D-Glutamate in the cytosol. glutamate racemase (EC 5.1.1.3), encoded by k141_45244_2830_3579.
- ATP + D-Glutamate + UDP-N-acetylmuramoyl-L-alanine → H+ + ADP + Phosphate + UDP-N-acetylmuramoyl-L-alanyl-D-glutamate in the cytosol. UDP-N-acetylmuramoyl-L-alanine:D-glutamate ligase(ADP-forming) (EC 6.3.2.9), encoded by k141_40219_74_1372.
- ATP + L-Lysine + UDP-N-acetylmuramoyl-L-alanyl-D-glutamate → H+ + ADP + Phosphate + UDP-N-acetylmuramoyl-L-alanyl-D-glutamyl-L-lysine in the cytosol. UDP-N-acetylmuramoyl-L-alanyl-D-glutamate:L-lysine gamma-ligase (ADP-forming) (EC 6.3.2.7), encoded by k141_80148_324_1751.
- ATP + Ala-Ala + UDP-N-acetylmuramoyl-L-alanyl-D-glutamyl-L-lysine → H+ + ADP + Phosphate + UDP-N-acetylmuramoyl-L-alanyl-D-glutamyl-L-lysyl-D-alanyl-D-alanine in the cytosol. UDP-N-acetylmuramoyl-L-alanyl-D-glutamyl-L-lysine:alanyl-D-alanine ligase (ADP-forming) (EC 6.3.2.10), encoded by k141_68531_398_1714.
- UDP-N-acetylglucosamine + Phosphoenolpyruvate → Phosphate + UDP-N-acetylglucosamine enolpyruvate in the cytosol. Phosphoenolpyruvate:UDP-N-acetyl-D-glucosamine 1-carboxyvinyl-transferase (EC 2.5.1.7), encoded by k141_61590_4554_3310.
- H+ + NADH + UDP-N-acetylglucosamine enolpyruvate → NAD + UDP-MurNAc in the cytosol. UDP-N-acetylmuramate:NADP+ oxidoreductase (EC 1.3.1.98, 1.1.1.158), no gene assigned.
- ATP + L-Alanine + UDP-MurNAc → H+ + ADP + Phosphate + UDP-N-acetylmuramoyl-L-alanine in the cytosol. UDP-N-acetylmuramate:L-alanine ligase (ADP-forming) (EC 6.3.2.8), encoded by k141_79749_1779_763.
- H+ + NADPH + UDP-N-acetylglucosamine enolpyruvate → NADP + UDP-MurNAc in the cytosol. UDP-N-acetylmuramate:NADP+ oxidoreductase (EC 1.3.1.98, 1.1.1.158), no gene assigned.
- ATP + 2 D-Alanine → H+ + ADP + Phosphate + Ala-Ala in the cytosol. D-AlanineD-Alanine ligase (ADP-forming) (EC 6.3.2.4), encoded by k141_84148_2_994.
- ATP + Ala-Ala + UDP-N-acetylmuramoyl-L-alanyl-D-gamma-glutamyl-meso-2-6-diaminopimelate → H+ + ADP + Phosphate + UDP-N-acetylmuramoyl-L-alanyl-D-glutamyl-6-carboxy-L-lysyl-D-alanyl- D-alanine in the cytosol. UDP-N-acetylmuramoyl-L-alanyl-D-glutamyl-meso-2,6-diaminoheptanedioate:D-alanyl-D-alanine ligase(ADP-forming) (EC 6.3.2.10), encoded by k141_68531_398_1714.